One subsystem of SRR9222439.asm1 (Gibbons-Lab/2021_microbiome_course_data), a genome-scale metabolic model of an organism or community that the file does not name: 17 reactions and 22 genes.
The model file names no subsystems; reactions are grouped by the subsystem or pathway that their identifiers have in BiGG, VMH, KEGG or MetaCyc, so a group may be only a fragment of its pathway.

reaction | equation | compartment | EC | gene rule | PMID
Aminopropanol dehydrogenase reversible | Aminoacetone + H+ + NADH <=> 1-Aminopropan-2-ol + NAD+ | cytosol | 1.1.1.75, 2.3.1.37 | - | -
Aspartate kinase | L-Aspartate + ATP <=> 4-Phospho-L-aspartate + ADP | cytosol | 2.7.2.4 | k141_13_8 or k141_76_168 or k141_76_533 | -
Aspartate-semialdehyde dehydrogenase | L-Aspartate 4-semialdehyde + NADP+ + Phosphate <=> 4-Phospho-L-aspartate + H+ + NADPH | cytosol | 1.2.1.11 | k141_76_534 | -
L-allo-threonine dehydrogenase | L-Allo-threonine + NADP+ <=> L-2-Amino-3-oxobutanoate + H+ + NADPH | cytosol | 1.1.1.381 | - | -
Homoserine dehydrogenase (NADPH) | L-Homoserine + NADP+ <=> L-Aspartate 4-semialdehyde + H+ + NADPH | cytosol | 1.1.1.3 | k141_13_8 or k141_76_490 | -
Dihydrodipicolinate synthase | L-Aspartate 4-semialdehyde + Pyruvate => 2,3-Dihydrodipicolinate + 2 H2O + H+ | cytosol | - | k141_76_532 | -
Dihydrodipicolinate reductase (NADPH) | 2,3-Dihydrodipicolinate + H+ + NADPH => NADP+ + 2,3,4,5-Tetrahydrodipicolinate | cytosol | 1.3.1.26 | k141_76_535 | -
Tetrahydrodipicolinate succinylase | H2O + Succinyl-CoA + 2,3,4,5-Tetrahydrodipicolinate => CoA + N-Succinyl-2-L-amino-6-oxoheptanedioate | cytosol | 2.3.1.117 | k141_76_574 | -
Succinyldiaminopimelate transaminase | 2-Oxoglutarate + N-Succinyl-LL-2,6-diaminoheptanedioate <=> L-Glutamate + N-Succinyl-2-L-amino-6-oxoheptanedioate | cytosol | 2.6.1.17 | k141_18_43 or k141_19_31 or k141_71_2 or k141_76_389 or k141_76_558 | -
Homoserine kinase | ATP + L-Homoserine => ADP + H+ + O-Phospho-L-homoserine | cytosol | 2.7.1.39 | k141_76_491 | -
Threonine synthase | H2O + O-Phospho-L-homoserine => Phosphate + L-Threonine | cytosol | 4.2.3.1 | k141_13_26 | -
Threonine aldolase | L-Threonine => Acetaldehyde + Glycine | cytosol | 4.1.2.48, 4.1.2.5 | k141_20_23 or k141_56_134 | -
Succinyl-diaminopimelate desuccinylase | H2O + N-Succinyl-LL-2,6-diaminoheptanedioate => LL-2,6-Diaminoheptanedioate + Succinate | cytosol | 3.5.1.18 | k141_81_45 | -
Diaminopimelate epimerase | LL-2,6-Diaminoheptanedioate <=> Meso-2,6-Diaminoheptanedioate | cytosol | 5.1.1.7 | k141_71_1 | -
Diaminopimelate decarboxylase | Meso-2,6-Diaminoheptanedioate + H+ => CO2 + L-Lysine | cytosol | 4.1.1.20 | k141_81_48 | -
Lysine decarboxylase | H+ + L-Lysine => 1,5-Diaminopentane + CO2 | cytosol | 4.1.1.18 | k141_26_35 or k141_56_308 | -
L-allo-Threonine Aldolase | L-Allo-threonine => Acetaldehyde + Glycine | cytosol | - | k141_20_23 or k141_56_134 | -

Subsystem: Threonine and Lysine Metabolism